Cardiolipin Biosynthesis CL(i-12:0/i-22:0/a-15:0/i-12:0)[rac] (PW618638)

Organism: Bos taurus
Category: Metabolic
Propagated by homology from PW514224

Description
Cardiolipin (CL) is an important component of the inner mitochondrial membrane where it constitutes about 20% of the total lipid composition. It is essential for the optimal function of numerous enzymes that are involved in mitochondrial energy metabolism (Wikipedia). Cardiolipin biosynthesis occurs mainly in the mitochondria, but there also exists an alternative synthesis route for CDP-diacylglycerol that takes place in the endoplasmic reticulum. This second route may supplement this pathway. All membrane-localized enzymes are coloured dark green in the image. First, dihydroxyacetone phosphate (or glycerone phosphate) from glycolysis is used by the cytosolic enzyme glycerol-3-phosphate dehydrogenase [NAD(+)] to synthesize sn-glycerol 3-phosphate. Second, the mitochondrial outer membrane enzyme glycerol-3-phosphate acyltransferase esterifies an acyl-group to the sn-1 position of sn-glycerol 3-phosphate to form 1-acyl-sn-glycerol 3-phosphate (lysophosphatidic acid or LPA). Third, the enzyme 1-acyl-sn-glycerol-3-phosphate acyltransferase converts LPA into phosphatidic acid (PA or 1,2-diacyl-sn-glycerol 3-phosphate) by esterifying an acyl-group to the sn-2 position of the glycerol backbone. PA is then transferred to the inner mitochondrial membrane to continue cardiolipin synthesis. Fourth, magnesium-dependent phosphatidate cytidylyltransferase catalyzes the conversion of PA into CDP-diacylglycerol. Fifth, CDP-diacylglycerol--glycerol-3-phosphate 3-phosphatidyltransferase synthesizes phosphatidylglycerophosphate (PGP). Sixth, phosphatidylglycerophosphatase and protein-tyrosine phosphatase dephosphorylates PGP to form phosphatidylglycerol (PG). Last, cardiolipin synthase catalyzes the synthesis of cardiolipin by transferring a phosphatidyl group from a second CDP-diacylglycerol to PG. It requires a divalent metal cation cofactor.

Proteins
Glycerol-3-phosphate dehydrogenase [NAD(+)], cytoplasmic (GPD1, Q5EA88); Glycerol-3-phosphate dehydrogenase [NAD(+)], cytoplasmic (GPD1, Q2HJE6); Phosphatidate cytidylyltransferase 2 (CDS2, A0JNC1); CDP-diacylglycerol--glycerol-3-phosphate 3-phosphatidyltransferase, mitochondrial (PGS1, Q2KJ28); Glycerol-3-phosphate acyltransferase; 1-Acyl-sn-glycerol-3-phosphate acyltransferase epsilon; Phosphatidylglycerophosphatase and protein-tyrosine phosphatase 1; Cardiolipin synthase

Genes in the diagram
GPAM, AGPAT4, PTPMT1, CRLS1

Metabolites
CDP-DG(a-15:0/i-12:0); CDP-DG(i-12:0/i-22:0); Coenzyme A; Cytidine monophosphate; Cytidine triphosphate; Dihydroxyacetone phosphate; Glycerol 3-phosphate; Hydrogen Ion; Isodocosanoyl-CoA; Isododecanoyl-CoA; LysoPA(i-12:0/0:0); NAD; NADH; PA(i-12:0/i-22:0); PG(16:0/16:0); PGP(i-12:0/i-22:0); Phosphate; Pyrophosphate; Water

Reactions among these elements
1. Dihydroxyacetone phosphate + NADH => Glycerol 3-phosphate + NAD; enzyme: Glycerol-3-phosphate dehydrogenase [NAD(+)], cytoplasmic (GPD1)
2. Isododecanoyl-CoA + Glycerol 3-phosphate => Coenzyme A + LysoPA(i-12:0/0:0); enzyme: Glycerol-3-phosphate acyltransferase
3. LysoPA(i-12:0/0:0) + Isodocosanoyl-CoA => PA(i-12:0/i-22:0) + Coenzyme A; enzyme: 1-Acyl-sn-glycerol-3-phosphate acyltransferase epsilon
4. Cytidine triphosphate + PA(i-12:0/i-22:0) => Pyrophosphate + CDP-DG(i-12:0/i-22:0); enzyme: Phosphatidate cytidylyltransferase 2
5. CDP-DG(i-12:0/i-22:0) + Glycerol 3-phosphate => PGP(i-12:0/i-22:0) + Cytidine monophosphate; enzyme: CDP-diacylglycerol--glycerol-3-phosphate 3-phosphatidyltransferase, mitochondrial